Glycine, serine and threonine metabolism in an organism or community that the file does not name
Subsystem of Model Exported from COBRA Toolbox (emilpaulitz/PCM), a genome-scale metabolic model of an organism or community that the file does not name. It holds 49 reactions and 22 genes.

1. ATP:L-aspartate 4-phosphotransferase, EC 2.7.2.4
   Adenosine 5-triphosphate + Aspartate + 69.1767 prot_G00388 => Adenosine 5-diphosphate + Aspartyl-4-phosphate  (chloroplast)
   Genes: ATSah_0_1G37900

2. L-Aspartate-4-semialdehyde:NADP+ oxidoreductase (phosphorylating) (reversible), EC 1.2.1.11
   NADPH + H+, proton + Aspartyl-4-phosphate + 0.447002 prot_standard => NADP+ + Orthophosphate + Aspartate 4-semialdehyde  (chloroplast)

3. L-Homoserine:NAD+ oxidoreductase (reversible), EC 1.1.1.3
   NADH + H+, proton + Aspartate 4-semialdehyde + 0.155842 prot_G00388 => Homoserine + NAD+  (chloroplast)
   Genes: ATSah_0_1G37900

4. H-Ser kinase, EC 2.7.1.39
   Adenosine 5-triphosphate + Homoserine + 0.217177 prot_G00416 => Adenosine 5-diphosphate + H+, proton + O-Phosphohomoserine  (chloroplast)
   Genes: ATSah_0_2G18750

5. L-serine:pyruvate aminotransferase, EC 2.6.1.51
   Pyruvate + H+, proton + Serine + 0.447002 prot_standard => L-Alanine + Hydroxypyruvate  (chloroplast)
   Note: Evidence and GPR from Uniprot or BRENDA

6. L-serine:pyruvate aminotransferase (reversible), EC 2.6.1.51
   L-Alanine + Hydroxypyruvate + 0.447002 prot_standard => Pyruvate + H+, proton + Serine  (chloroplast)
   Note: Evidence and GPR from Uniprot or BRENDA

7. 3-Phospho-D-glycerate:NAD+ 2-oxidoreductase (reversible), EC 1.1.1.95
   NADH + H+, proton + 3-Phosphohydroxypyruvate + 0.00622252 prot_G00135 => 3-Phosphoglycerate + NAD+  (chloroplast)
   Genes: ATSah_0_1G26390

8. 3-Phospho-D-glycerate:NAD+ 2-oxidoreductase, EC 1.1.1.95
   3-Phosphoglycerate + NAD+ + 0.103892 prot_G00135 => NADH + H+, proton + 3-Phosphohydroxypyruvate  (chloroplast)
   Genes: ATSah_0_1G26390

9. 3-Phospho-D-glycerate:NAD+ 2-oxidoreductase (reversible), EC 1.1.1.95
   NADH + H+, proton + 3-Phosphohydroxypyruvate + 0.00581177 prot_G00946 => 3-Phosphoglycerate + NAD+  (chloroplast)
   Genes: ATSah_0_3G28640

10. 3-Phospho-D-glycerate:NAD+ 2-oxidoreductase, EC 1.1.1.95
   3-Phosphoglycerate + NAD+ + 0.0970338 prot_G00946 => NADH + H+, proton + 3-Phosphohydroxypyruvate  (chloroplast)
   Genes: ATSah_0_3G28640

11. 3-Phospho-D-glycerate:NAD+ 2-oxidoreductase (reversible), EC 1.1.1.95
   NADH + H+, proton + 3-Phosphohydroxypyruvate + 0.00591697 prot_G01026 => 3-Phosphoglycerate + NAD+  (chloroplast)
   Genes: ATSah_0_4G42510

12. 3-Phospho-D-glycerate:NAD+ 2-oxidoreductase, EC 1.1.1.95
   3-Phosphoglycerate + NAD+ + 0.0987901 prot_G01026 => NADH + H+, proton + 3-Phosphohydroxypyruvate  (chloroplast)
   Genes: ATSah_0_4G42510

13. L-Homoserine:NAD+ oxidoreductase (reversible), EC 1.1.1.3
   NADH + H+, proton + Aspartate 4-semialdehyde + 0.1574 prot_G01160 => Homoserine + NAD+  (chloroplast)
   Genes: ATSah_0_4G27750

14. L-Homoserine:NAD+ oxidoreductase, EC 1.1.1.3
   Homoserine + NAD+ + 0.155842 prot_G00388 => NADH + H+, proton + Aspartate 4-semialdehyde  (chloroplast)
   Genes: ATSah_0_1G37900

15. L-homoserine:NADP+ oxidoreductase (reversible), EC 1.1.1.3
   NADPH + H+, proton + Aspartate 4-semialdehyde + 0.155842 prot_G00388 => NADP+ + Homoserine  (chloroplast)
   Genes: ATSah_0_1G37900

16. L-Homoserine:NAD+ oxidoreductase, EC 1.1.1.3
   Homoserine + NAD+ + 0.1574 prot_G01160 => NADH + H+, proton + Aspartate 4-semialdehyde  (chloroplast)
   Genes: ATSah_0_4G27750

17. L-homoserine:NADP+ oxidoreductase (reversible), EC 1.1.1.3
   NADPH + H+, proton + Aspartate 4-semialdehyde + 0.1574 prot_G01160 => NADP+ + Homoserine  (chloroplast)
   Genes: ATSah_0_4G27750

18. L-homoserine:NADP+ oxidoreductase, EC 1.1.1.3
   NADP+ + Homoserine + 0.155842 prot_G00388 => NADPH + H+, proton + Aspartate 4-semialdehyde  (chloroplast)
   Genes: ATSah_0_1G37900

19. p-cumic alcohol:NAD+ oxidoreductase (reversible), EC 1.2.1.8
   NADH + 2 H+, proton + Betaine + 3.55765 prot_Q9S795 => H2O, water + Betaine aldehyde + NAD+  (chloroplast)
   Genes: At1g74920
   Note: Imported from aragem model, gpr from Uniprot

20. O-phospho-L-serine phosphohydrolase, EC 3.1.3.3
   H2O, water + O-Phosphoserine + 4.28153 prot_G00107 => Orthophosphate + Serine  (chloroplast)
   Genes: ATSah_0_1G27210

21. L-serine ammonia-lyase, EC 4.3.1.19, 4.3.1.17
   Serine + 0.00838573 prot_G00846 => Pyruvate + Ammonia  (chloroplast)
   Genes: ATSah_0_3G18870

22. L-serine hydro-lyase (adding homocysteine; L-cystathionine-forming), EC 4.2.1.22
   Homocysteine + Serine + 0.447002 prot_standard => H2O, water + Cystathionine  (chloroplast)
   Note: Evidence and GPR from Uniprot or BRENDA

23. L-serine hydro-lyase (adding homocysteine; L-cystathionine-forming) (reversible), EC 4.2.1.22
   H2O, water + Cystathionine + 0.447002 prot_standard => Homocysteine + Serine  (chloroplast)
   Note: Evidence and GPR from Uniprot or BRENDA

24. L-serine hydro-lyase [adding 1-C-(indol-3-yl)glycerol 3-phosphate; L-tryptophan and glyceraldehyde-3-phosphate-forming], EC 4.2.1.20
   Indoleglycerol phosphate + Serine + 127.782 prot_G00949 + 199.644 prot_G01138 => H2O, water + L-Tryptophan + 2 H+, proton + Glyceraldehyde 3-phosphate  (chloroplast)
   Genes: ATSah_0_3G49870 and ATSah_0_4G35390

25. O-phospho-L-homoserine phosphate-lyase (adding water;L-threonine-forming), EC 4.2.3.1
   H2O, water + O-Phosphohomoserine + 3.77722 prot_G00405 => Orthophosphate + L-Threonine  (chloroplast)
   Genes: ATSah_0_1G64910

26. L-threonine acetaldehyde-lyase (glycine-forming), EC 4.1.2.48, 4.1.2.5
   L-Threonine + 0.447002 prot_standard => Glycine + Acetaldehyde  (chloroplast)
   Note: Evidence and GPR from Uniprot or BRENDA

27. L-threonine acetaldehyde-lyase (glycine-forming) (reversible), EC 4.1.2.48, 4.1.2.5
   Glycine + Acetaldehyde + 0.447002 prot_standard => L-Threonine  (chloroplast)
   Note: Evidence and GPR from Uniprot or BRENDA

28. L-threonine ammonia-lyase (2-oxobutanoate-forming), EC 4.3.1.19
   L-Threonine + 0.00838573 prot_G00846 => 2-Oxobutanoate + Ammonia  (chloroplast)
   Genes: ATSah_0_3G18870

29. O-phospho-L-homoserine phosphate-lyase (adding water;L-threonine-forming), EC 4.2.3.1
   H2O, water + O-Phosphohomoserine + 3.83048 prot_G01121 => Orthophosphate + L-Threonine  (chloroplast)
   Genes: ATSah_0_4G38170

30. p-cumic alcohol:NAD+ oxidoreductase, EC 1.2.1.8
   H2O, water + Betaine aldehyde + NAD+ + 4.5 prot_Q9S795 => NADH + 2 H+, proton + Betaine  (chloroplast)
   Genes: At1g74920
   Note: Imported from aragem model, gpr from Uniprot

31. choline,reduced-ferredoxin:oxygen oxidoreductase, EC 1.14.15.7
   O2, oxygen + 2 H+, proton + Choline + 2 Reduced ferredoxin + 10158.4 prot_Q9SZR0 => 2 H2O, water + 2 Oxidized ferredoxin + Betaine aldehyde  (chloroplast)
   Genes: At4g29890
   Note: Imported from aragem model, gpr from Uniprot

32. p-cumic alcohol:NADP+ oxidoreductase, EC 1.2.1.8
   H2O, water + NADP+ + Betaine aldehyde + 4.5 prot_Q9S795 => NADPH + 2 H+, proton + Betaine  (chloroplast)
   Genes: At1g74920
   Note: Imported from aragem model, gpr from Uniprot

33. L-serine hydro-lyase [adding 1-C-(indol-3-yl)glycerol 3-phosphate; L-tryptophan and glyceraldehyde-3-phosphate-forming], EC 4.2.1.20
   Indoleglycerol phosphate + Serine + 127.782 prot_G00949 + 196.481 prot_G01449 => H2O, water + L-Tryptophan + 2 H+, proton + Glyceraldehyde 3-phosphate  (chloroplast)
   Genes: ATSah_0_3G49870 and ATSah_0_5G53130

34. L-Aspartate-4-semialdehyde:NADP+ oxidoreductase (phosphorylating), EC 1.2.1.11
   NADP+ + Orthophosphate + Aspartate 4-semialdehyde + 0.447002 prot_standard => NADPH + H+, proton + Aspartyl-4-phosphate  (chloroplast)

35. L-homoserine:NADP+ oxidoreductase, EC 1.1.1.3
   NADP+ + Homoserine + 0.1574 prot_G01160 => NADPH + H+, proton + Aspartate 4-semialdehyde  (chloroplast)
   Genes: ATSah_0_4G27750

36. 3-Phosphoserine:2-oxoglutarate aminotransferase (reversible), EC 2.6.1.52
   Glutamate + 3-Phosphohydroxypyruvate + 0.74799 prot_G00503 => alpha-Ketoglutarate, 2-Oxoglutarate + O-Phosphoserine  (chloroplast)
   Genes: ATSah_0_2G19770

37. 3-Phosphoserine:2-oxoglutarate aminotransferase, EC 2.6.1.52
   alpha-Ketoglutarate, 2-Oxoglutarate + O-Phosphoserine + 0.74799 prot_G00503 => Glutamate + 3-Phosphohydroxypyruvate  (chloroplast)
   Genes: ATSah_0_2G19770

38. 3-Phosphoserine:2-oxoglutarate aminotransferase (reversible), EC 2.6.1.52
   Glutamate + 3-Phosphohydroxypyruvate + 0.757722 prot_G01066 => alpha-Ketoglutarate, 2-Oxoglutarate + O-Phosphoserine  (chloroplast)
   Genes: ATSah_0_4G43890

39. 3-Phosphoserine:2-oxoglutarate aminotransferase, EC 2.6.1.52
   alpha-Ketoglutarate, 2-Oxoglutarate + O-Phosphoserine + 0.757722 prot_G01066 => Glutamate + 3-Phosphohydroxypyruvate  (chloroplast)
   Genes: ATSah_0_4G43890

40. D-phosphoglycerate 2,3-phosphomutase (reversible), EC 5.4.2.11, 5.4.2.12
   3-Phosphoglycerate + 0.0163716 prot_G00001 => 2-Phosphoglycerate  (chloroplast)
   Genes: ATSah_0_1G30470

41. D-phosphoglycerate 2,3-phosphomutase, EC 5.4.2.11, 5.4.2.12
   2-Phosphoglycerate + 0.00271155 prot_G00001 => 3-Phosphoglycerate  (chloroplast)
   Genes: ATSah_0_1G30470

42. D-phosphoglycerate 2,3-phosphomutase (reversible), EC 5.4.2.11, 5.4.2.12
   3-Phosphoglycerate + 0.016358 prot_G00222 => 2-Phosphoglycerate  (chloroplast)
   Genes: ATSah_0_1G69920

43. D-phosphoglycerate 2,3-phosphomutase, EC 5.4.2.11, 5.4.2.12
   2-Phosphoglycerate + 0.00270929 prot_G00222 => 3-Phosphoglycerate  (chloroplast)
   Genes: ATSah_0_1G69920

44. D-glycerate:NAD+ 2-oxidoreductase, EC 1.1.1.26, 1.1.1.29, 1.1.1.81
   NADH + Hydroxypyruvate + 0.447002 prot_standard => Glycerate + NAD+  (chloroplast)
   Note: Imported from aragem model, gpr from Uniprot

45. D-glycerate:NADP+ 2-oxidoreductase, EC 1.1.1.79, 1.1.1.81
   NADPH + Hydroxypyruvate + 0.161457 prot_F4I907 => NADP+ + Glycerate  (chloroplast)
   Genes: At1g17650
   Note: Imported from aragem model, gpr from Uniprot

46. ATP:L-aspartate 4-phosphotransferase, EC 2.7.2.4
   Adenosine 5-triphosphate + Aspartate + 42.631 prot_G00716 => Adenosine 5-diphosphate + Aspartyl-4-phosphate  (chloroplast)
   Genes: ATSah_0_3G11090

47. ATP:L-aspartate 4-phosphotransferase, EC 2.7.2.4
   Adenosine 5-triphosphate + Aspartate + 69.8682 prot_G01160 => Adenosine 5-diphosphate + Aspartyl-4-phosphate  (chloroplast)
   Genes: ATSah_0_4G27750

48. ATP:L-aspartate 4-phosphotransferase, EC 2.7.2.4
   Adenosine 5-triphosphate + Aspartate + 43.3834 prot_G01465 => Adenosine 5-diphosphate + Aspartyl-4-phosphate  (chloroplast)
   Genes: ATSah_0_5G21110

49. choline dehydrogenase, EC 1.1.1.1
   Choline + NAD+ + 0.447002 prot_standard => NADH + H+, proton + Betaine aldehyde  (chloroplast)
   Note: Imported from aragem model, gpr from Uniprot

Genes: ATSah_0_2G18750, ATSah_0_3G18870, ATSah_0_1G37900, ATSah_0_3G11090, ATSah_0_4G27750, ATSah_0_5G21110, ATSah_0_1G27210, At1g17650, ATSah_0_1G64910, ATSah_0_4G38170, ATSah_0_1G26390, ATSah_0_3G28640, ATSah_0_4G42510, ATSah_0_1G30470, ATSah_0_1G69920, At1g74920, ATSah_0_3G49870, ATSah_0_4G35390, ATSah_0_5G53130, ATSah_0_2G19770, ATSah_0_4G43890, At4g29890